Path2Models BMID000000141324: Inositol phosphate metabolism
Organism: Salmonella paratyphi A (strain AKU_12601)
5 reactions and 5 genes.
The model assigns no subsystems; reactions are grouped by the KEGG pathway of their KEGG reaction, so a group may be only a fragment of its pathway. Arrows are two-way because the pipeline did not curate directions.

- glycerone phosphate ⇌ D-glyceraldehyde 3-phosphate in the intracellular. D-glyceraldehyde-3-phosphate aldose-ketose-isomerase (EC 5.3.1.1), encoded by SSPA3652 or MetaCyc_GH9O_5045_MONOMER.
- H2O + 1D-myo-inositol 4-phosphate(2-) ⇌ myo-inositol + phosphate in the intracellular. 1D-myo-Inositol 4-phosphate phosphohydrolase (EC 3.1.3.25), encoded by SSPA0302.
- H2O + 1D-myo-inositol 3-phosphate(2-) ⇌ myo-inositol + phosphate in the intracellular. 1D-myo-Inositol 3-phosphate phosphohydrolase (EC 3.1.3.25), encoded by SSPA0302 or MetaCyc_GH9O_383_MONOMER.
- H2O + 1D-myo-inositol 1-phosphate(2-) ⇌ myo-inositol + phosphate in the intracellular. 1D-myo-Inositol 1-phosphate phosphohydrolase (EC 3.1.3.25), encoded by SSPA0302 or MetaCyc_GH9O_383_MONOMER or MetaCyc_GH9O_2429_MONOMER.
- beta-D-glucose 6-phosphate(2-) ⇌ 1D-myo-inositol 3-phosphate(2-) in the intracellular. 1D-myo-inositol-3-phosphate lyase (isomerizing) (EC 5.5.1.4), no gene assigned.